Lactobacillus plantarum subsp. plantarum P-8 (Tjmoutinho/Lactobacillus): Arginine and proline metabolism
Organism: Lactiplantibacillus plantarum subsp. plantarum
21 reactions and 17 genes.
The model file names no subsystems; reactions are grouped by the subsystem or pathway that their identifiers have in BiGG, VMH, KEGG or MetaCyc, so a group may be only a fragment of its pathway.

reaction | equation | compartment | EC | gene rule | PMID
rxn02090_c: Creatinine iminohydrolase | H2O + H+ + Creatinine <-> NH3 + N-Methylhydantoin | cytosol | 3.5.4.1, 3.5.4.21 | 767468__SBML_DOT0SBML_DOT__peg_._1098 | -
rxn01635_c: 1-Pyrroline-4-hydroxy-2-carboxylate aminohydrolase (decyclizing) | NH3 + 2,5-Dioxopentanoate -> H2O + H+ + 1-Pyrroline-4-hydroxy-2-carboxylate | cytosol | 3.5.4.22 | 767468__SBML_DOT0SBML_DOT__peg_._1096 | -
rxn05127_c: gamma-glutamyl-gamma aminobutyric acid dehydrogenase | H2O + NADP + gamma-glutamyl-gamma-butyraldehyde -> NADPH + 2 H+ + gamma-Glutamyl-GABA | cytosol | 1.2.1.- | 767468__SBML_DOT0SBML_DOT__peg_._2119 | -
rxn01637_c: N2-Acetyl-L-ornithine:2-oxoglutarate aminotransferase | 2-Oxoglutarate + N-Acetylornithine <-> L-Glutamate + 2-Acetamido-5-oxopentanoate | cytosol | 2.6.1.11 | 767468__SBML_DOT0SBML_DOT__peg_._422 | -
rxn00179_c: ATP:L-glutamate 5-phosphotransferase | ATP + L-Glutamate <-> ADP + L-Glutamyl 5-phosphate | cytosol | 2.7.2.11 | 767468__SBML_DOT0SBML_DOT__peg_._14 | -
rxn02373_c: L-glutamate-5-semialdehyde:NADP+ 5-oxidoreductase (phosphorylating) | NADPH + H+ + L-Glutamyl 5-phosphate -> NADP + Phosphate + L-Glutamate5-semialdehyde | cytosol | 1.2.1.41 | 767468__SBML_DOT0SBML_DOT__peg_._15 | -
rxn02374_c: L-glutamate 5-semialdehyde dehydratase (spontaneous) | L-Glutamate5-semialdehyde -> H2O + H+ + 1-Pyrroline-5-carboxylate | cytosol | - | - | -
rxn00931_c: L-Proline:NADP+ 5-oxidoreductase | NADP + L-Proline <-> NADPH + 2 H+ + 1-Pyrroline-5-carboxylate | cytosol | 1.5.1.2 | 767468__SBML_DOT0SBML_DOT__peg_._448 | -
rxn00929_c: L-Proline:NAD+ 5-oxidoreductase | NAD + L-Proline <-> NADH + 2 H+ + 1-Pyrroline-5-carboxylate | cytosol | 1.5.1.2 | 767468__SBML_DOT0SBML_DOT__peg_._448 | -
rxn00192_c: Acetyl-CoA:L-glutamate N-acetyltransferase | Acetyl-CoA + L-Glutamate -> CoA + H+ + N-Acetyl-L-glutamate | cytosol | 2.3.1.1 | 767468__SBML_DOT0SBML_DOT__peg_._420 | -
rxn01636_c: N2-Acetyl-L-ornithine:L-glutamate N-acetyltransferase | L-Glutamate + N-Acetylornithine <-> Ornithine + N-Acetyl-L-glutamate | cytosol | 2.3.1.35 | 767468__SBML_DOT0SBML_DOT__peg_._420 | -
rxn00470_c: L-ornithine carboxy-lyase (putrescine-forming) | Ornithine + H+ -> CO2 + Putrescine | cytosol | 4.1.1.17 | 767468__SBML_DOT0SBML_DOT__peg_._1319 | -
rxn01461_c: L-Arginine:4-aminobutanoate amidinotransferase | L-Arginine + GABA <-> Ornithine + 4-Guanidinobutanoate | cytosol | 2.1.4.1 | 767468__SBML_DOT0SBML_DOT__peg_._2867 | -
rxn01019_c: Carbamoyl-phosphate:L-ornithine carbamoyltransferase | Ornithine + Carbamoylphosphate -> Phosphate + H+ + Citrulline | cytosol | 2.1.3.3 | 767468__SBML_DOT0SBML_DOT__peg_._423 | -
rxn01917_c: ATP:N-acetyl-L-glutamate 5-phosphotransferase | ATP + N-Acetyl-L-glutamate <-> ADP + n-acetylglutamyl-phosphate | cytosol | 2.7.2.8 | 767468__SBML_DOT0SBML_DOT__peg_._421 or 767468__SBML_DOT0SBML_DOT__peg_._421 | -
rxn02465_c: N-acetyl-L-glutamate-5-semialdehyde:NADP+ 5-oxidoreductase (phosphrylating) | NADPH + H+ + n-acetylglutamyl-phosphate -> NADP + Phosphate + 2-Acetamido-5-oxopentanoate | cytosol | 1.2.1.38 | 767468__SBML_DOT0SBML_DOT__peg_._419 | -
rxn02275_c: 4-Guanidinobutanamide amidohydrolase | H2O + 4-Guanidinobutanamide -> NH3 + 4-Guanidinobutanoate | cytosol | 3.5.1.4 | 767468__SBML_DOT0SBML_DOT__peg_._342 | -
rxn05012_c: carbamoyl-phosphate:N2-acetyl-L-ornithine carbamoyltransferase | Carbamoylphosphate + N-Acetylornithine -> Phosphate + H+ + N-Acetyl-L-citrulline | cytosol | 2.1.3.9 | 767468__SBML_DOT0SBML_DOT__peg_._2866 or 767468__SBML_DOT0SBML_DOT__peg_._850 | -
rxn01459_c: 4-Aminobutyraldehyde:NAD+ oxidoreductase | H2O + NADP + 4-Aminobutanal -> NADPH + 2 H+ + GABA | cytosol | 1.2.1.3 | 767468__SBML_DOT0SBML_DOT__peg_._37 | -
rxn01851_c: 4-aminobutanal:NAD+ 1-oxidoreductase | H2O + NAD + 4-Aminobutanal -> NADH + 2 H+ + GABA | cytosol | 1.2.1.-, 1.2.1.19, 1.2.1.3 | 767468__SBML_DOT0SBML_DOT__peg_._37 or 767468__SBML_DOT0SBML_DOT__peg_._2119 | -
rxn05126_c: rxn05126 | H2O + NAD + gamma-glutamyl-gamma-butyraldehyde -> NADH + 2 H+ + gamma-Glutamyl-GABA | cytosol | 1.2.1.- | 767468__SBML_DOT0SBML_DOT__peg_._2119 | -

Genes: 767468__SBML_DOT0SBML_DOT__peg_._14, 767468__SBML_DOT0SBML_DOT__peg_._420, 767468__SBML_DOT0SBML_DOT__peg_._1098, 767468__SBML_DOT0SBML_DOT__peg_._1319, 767468__SBML_DOT0SBML_DOT__peg_._1096, 767468__SBML_DOT0SBML_DOT__peg_._2119, 767468__SBML_DOT0SBML_DOT__peg_._422, 767468__SBML_DOT0SBML_DOT__peg_._342, 767468__SBML_DOT0SBML_DOT__peg_._421, 767468__SBML_DOT0SBML_DOT__peg_._448, 767468__SBML_DOT0SBML_DOT__peg_._2866, 767468__SBML_DOT0SBML_DOT__peg_._850, 767468__SBML_DOT0SBML_DOT__peg_._2867, 767468__SBML_DOT0SBML_DOT__peg_._37, 767468__SBML_DOT0SBML_DOT__peg_._15, 767468__SBML_DOT0SBML_DOT__peg_._419, 767468__SBML_DOT0SBML_DOT__peg_._423